Lactobacillus plantarum strain Nizo2814 (Tjmoutinho/Lactobacillus): beta-Alanine metabolism
Organism: Lactiplantibacillus plantarum
4 reactions and 4 genes.
The model file names no subsystems; reactions are grouped by the subsystem or pathway that their identifiers have in BiGG, VMH, KEGG or MetaCyc, so a group may be only a fragment of its pathway.

- H2O + N-Acetyl-beta-alanine <=> Acetate + beta-Alanine in the cytosol. N-Acetyl-beta-alanine amidohydrolase (EC 3.5.1.21), encoded by 1590_._216_._peg_._858.
- NADH + 2 H+ + beta-Alanine <=> H2O + NAD + 3-Aminopropanal in the cytosol. 3-aminopropanal:NAD+ oxidoreductase (EC 1.2.1.-, 1.2.1.19, 1.2.1.3), encoded by 1590_._216_._peg_._3035.
- beta-Alanyl-CoA <=> NH3 + Acrylyl-CoA in the cytosol. beta-alanyl-CoA ammonia-lyase (acryloyl-CoA-forming) (EC 4.3.1.6), encoded by 1590_._216_._peg_._2788.
- L-Aspartate + H+ => CO2 + beta-Alanine in the cytosol. L-aspartate 1-carboxy-lyase (beta-alanine-forming) (EC 4.1.1.11, 4.1.1.15), encoded by 1590_._216_._peg_._2312.